One subsystem of Path2Models BMID000000140584, a genome-scale metabolic model of Clostridium botulinum BKT015925: 32 reactions and 29 genes.
The model assigns no subsystems; reactions are grouped by the KEGG pathway of their KEGG reaction, so a group may be only a fragment of its pathway. Arrows are two-way because the pipeline did not curate directions.

- L-argininium(1+) + fumarate(2-) <-> (N(omega)-L-arginino)succinate(1-) in the intracellular. 2-(Nomega-L-arginino)succinate arginine-lyase (fumarate-forming) (EC 4.3.2.1), encoded by CbC4_1890 or MetaCyc_GHKW_1920_MONOMER.
- H(+) + diphosphate(3-) + AMP + (N(omega)-L-arginino)succinate(1-) <-> L-citrulline zwitterion + ATP + L-aspartate(1-) in the intracellular. L-Citrulline:L-aspartate ligase (AMP-forming) (EC 6.3.4.5), encoded by CbC4_1891 or MetaCyc_GHKW_1921_MONOMER.
- H(+) + L-citrulline zwitterion + phosphate <-> L-ornithinium(1+) + carbamoyl phosphate(2-) in the intracellular. Carbamoyl-phosphate:L-ornithine carbamoyltransferase (EC 2.1.3.3), encoded by CbC4_2463 or MetaCyc_GHKW_2528_MONOMER.
- H2O + N(2)-acetyl-L-ornithine zwitterion <-> L-ornithinium(1+) + acetate in the intracellular. N2-Acetyl-L-ornithine amidohydrolase (EC 3.5.1.14, 3.5.1.16), encoded by MetaCyc_GHKW_827_MONOMER.
- H(+) + L-ornithinium(1+) <-> putrescine + CO(2) in the intracellular. L-ornithine carboxy-lyase (putrescine-forming) (EC 4.1.1.17), encoded by MetaCyc_GHKW_2544_MONOMER.
- dioxygen + L-argininium(1+) <-> CO(2) + H2O + 4-guanidiniumylbutanamide(1+) in the intracellular. L-Arginine:oxygen 2-oxidoreductase (decarboxylating) (EC 1.13.12.1), encoded by MetaCyc_GHKW_2544_MONOMER.
- H(+) + L-argininium(1+) <-> CO(2) + agmatinium(2+) in the intracellular. L-arginine carboxy-lyase (agmatine-forming) (EC 4.1.1.19), encoded by MetaCyc_GHKW_2544_MONOMER.
- 2 H(+) + carbamoyl phosphate(2-) + ADP <-> CO(2) + NH4(+) + ATP in the intracellular. ATP:carbamate phosphotransferase (EC 2.7.2.2), no gene assigned.
- H2O + NADP(+) + L-glutamate <-> H(+) + NH4(+) + 2-oxoglutarate + NADPH in the intracellular. L-Glutamate:NADP+ oxidoreductase (deaminating) (EC 1.4.1.13, 1.4.1.2, 1.4.1.3, 1.4.1.4), encoded by CbC4_1871 or CbC4_1429 or CbC4_2040 or CbC4_2213 or MetaCyc_GHKW_1901_MONOMER or MetaCyc_GHKW_2273_MONOMER.
- 2-oxoglutarate + 4-hydroxy-L-glutamate(1-) <-> L-glutamate + D-4-hydroxy-2-oxoglutarate in the intracellular. L-erythro-4-hydroxyglutamate:2-oxoglutarate aminotransferase (EC 2.6.1.1, 2.6.1.23), encoded by CbC4_1429 or CbC4_2040.
- pyruvate + glyoxylate <-> D-4-hydroxy-2-oxoglutarate in the intracellular. D-4-Hydroxy-2-oxoglutarate glyoxylate-lyase (EC 4.1.1.3, 4.1.2.14, 4.1.3.16), encoded by CbC4_0769.
- 4-hydroxy-L-glutamate(1-) + oxaloacetate <-> D-4-hydroxy-2-oxoglutarate + D-aspartate(1-) in the intracellular. D-Aspartate:2-oxoglutarate aminotransferase (EC 2.6.1.21), encoded by CbC4_1429 or CbC4_2040.
- H(+) + L-glutamine zwitterion + ADP + phosphate <-> NH4(+) + ATP + L-glutamate in the intracellular. L-Glutamate:ammonia ligase (ADP-forming) (EC 6.3.1.2), encoded by CbC4_2390 or MetaCyc_GHKW_2455_MONOMER.
- ATP + L-glutamate <-> L-gamma-glutamyl phosphate(2-) + ADP in the intracellular. ATP:L-glutamate 5-phosphotransferase (EC 2.7.2.11), encoded by CbC4_0034 or MetaCyc_GHKW_35_MONOMER.
- H(+) + L-gamma-glutamyl phosphate(2-) + NADPH <-> L-glutamic 5-semialdehyde zwitterion + NADP(+) + phosphate in the intracellular. L-glutamate-5-semialdehyde:NADP+ 5-oxidoreductase (phosphorylating) (EC 1.2.1.41), encoded by CbC4_0033 or MetaCyc_GHKW_34_MONOMER.
- H(+) + H2O + (S)-1-pyrroline-5-carboxylate <-> L-glutamic 5-semialdehyde zwitterion in the intracellular. R03314, no gene assigned.
- 2 H(+) + (S)-1-pyrroline-5-carboxylate + NADPH <-> L-proline + NADP(+) in the intracellular. L-Proline:NADP+ 5-oxidoreductase (EC 1.5.1.2), encoded by CbC4_0035 or MetaCyc_GHKW_36_MONOMER.
- H(+) + H(+) + NADPH + 1-pyrroline-3-hydroxy-5-carboxylate <-> NADP(+) + trans-4-hydroxy-L-proline zwitterion in the intracellular. trans-4-Hydroxy-L-proline:NADP+ 5-oxidoreductase (EC 1.5.1.12, 1.5.1.2), encoded by CbC4_0035.
- H(+) + H(+) + NADH(2-) + 1-pyrroline-3-hydroxy-5-carboxylate <-> NAD(+) + trans-4-hydroxy-L-proline zwitterion in the intracellular. trans-4-Hydroxy-L-proline:NAD+ 5-oxidoreductase (EC 1.5.1.12, 1.5.1.2), encoded by CbC4_0035.
- H(+) + FADH2 + 1-pyrroline-3-hydroxy-5-carboxylate <-> trans-4-hydroxy-L-proline zwitterion + FAD in the intracellular. trans-4-Hydroxy-L-proline:(acceptor) oxidoreductase (EC 1.5.-.-, 1.5.1.12, 1.5.99.8), encoded by CbC4_0035.
- H(+) + H(+) + NADH(2-) + (S)-1-pyrroline-5-carboxylate <-> L-proline + NAD(+) in the intracellular. L-Proline:NAD+ 5-oxidoreductase (EC 1.5.1.2, 1.5.99.8), encoded by CbC4_0035.
- H2O + NAD(+) + L-glutamate <-> H(+) + NADH(2-) + NH4(+) + 2-oxoglutarate in the intracellular. L-glutamate:NAD+ oxidoreductase (deaminating) (EC 1.4.1.2, 1.4.1.3, 1.4.1.4), encoded by CbC4_1871 or CbC4_1429 or CbC4_2040 or CbC4_2213.
- 2-oxoglutarate + N(2)-acetyl-L-ornithine zwitterion <-> 2-acetamido-5-oxopentanoate + L-glutamate in the intracellular. N2-Acetyl-L-ornithine:2-oxoglutarate aminotransferase (EC 2.6.1.11), encoded by MetaCyc_GHKW_661_MONOMER.
- H(+) + N-acetyl-L-gamma-glutamyl phosphate(3-) + NADPH <-> 2-acetamido-5-oxopentanoate + NADP(+) + phosphate in the intracellular. N-acetyl-L-glutamate-5-semialdehyde:NADP+ 5-oxidoreductase (phosphrylating) (EC 1.2.1.38), no gene assigned.
- H2O + L-glutamine zwitterion <-> NH4(+) + L-glutamate in the intracellular. L-Glutamine amidohydrolase (EC 1.4.1.13, 1.4.7.1, 3.5.1.2, 3.5.1.38, 4.3.3.6, 6.3.5.4, 6.3.5.5), encoded by CbC4_2390 or MetaCyc_GHKW_86_MONOMER or MetaCyc_GHKW_2177_MONOMER or MetaCyc_GHKW_2178_MONOMER or MetaCyc_GHKW_2273_MONOMER.
- H(+) + CoA + N-acetyl-L-glutamate(2-) <-> acetyl-CoA(4-) + L-glutamate in the intracellular. acetyl-CoA:L-glutamate N-acetyltransferase (EC 2.1.4.1, 2.3.1.1), encoded by MetaCyc_GHKW_1920_MONOMER.
- H(+) + N-acetylputrescinium + CoA <-> putrescine + acetyl-CoA(4-) in the intracellular. acetyl-CoA:putrescine N-acetyltransferase (EC 2.3.1.57), encoded by MetaCyc_GHKW_332_MONOMER.
- 2 H(+) + NADH(2-) + 4-acetamidobutanoate <-> 4-acetamidobutanal + H2O + NAD(+) in the intracellular. N4-Acetylaminobutanal:NAD+ oxidoreductase (EC 1.2.1.3), encoded by MetaCyc_GHKW_1766_MONOMER.
- 2 H(+) + NADH(2-) + N-(3-carboxylatopropanoyl)-L-glutamate(3-) <-> N-succinyl-L-glutamic 5-semialdehyde(2-) + H2O + NAD(+) in the intracellular. N-succinyl-L-glutamate 5-semialdehyde:NAD+ oxidoreductase (EC 1.2.1.71), encoded by MetaCyc_GHKW_1766_MONOMER.
- H(+) + AH2 + (S)-1-pyrroline-5-carboxylate <-> L-proline + an oxidized electron acceptor in the intracellular. L-proline:(acceptor) oxidoreductase (EC 1.5.99.8), encoded by CbC4_0035.
- H2O + N-acetyl-L-citrullinate <-> L-citrulline zwitterion + acetate in the intracellular. N-acetyl-L-citrulline amidohydrolase (EC 3.5.1.16, 3.5.1.-), encoded by MetaCyc_GHKW_827_MONOMER.
- ATP + N-acetyl-L-glutamate(2-) <-> N-acetyl-L-gamma-glutamyl phosphate(3-) + ADP in the intracellular. ATP:N-acetyl-L-glutamate 5-phosphotransferase (EC 2.7.2.8), no gene assigned.

Genes: CbC4_1891, MetaCyc_GHKW_1921_MONOMER, CbC4_1890, MetaCyc_GHKW_1920_MONOMER, CbC4_1871, CbC4_1429, CbC4_2040, CbC4_2213, MetaCyc_GHKW_1901_MONOMER, MetaCyc_GHKW_2273_MONOMER, CbC4_2390, MetaCyc_GHKW_2455_MONOMER, CbC4_2463, MetaCyc_GHKW_2528_MONOMER, CbC4_0035, MetaCyc_GHKW_36_MONOMER, CbC4_0769, CbC4_0034, MetaCyc_GHKW_35_MONOMER, CbC4_0033, MetaCyc_GHKW_34_MONOMER, MetaCyc_GHKW_86_MONOMER, MetaCyc_GHKW_2177_MONOMER, MetaCyc_GHKW_2178_MONOMER, MetaCyc_GHKW_827_MONOMER, MetaCyc_GHKW_661_MONOMER, MetaCyc_GHKW_332_MONOMER, MetaCyc_GHKW_2544_MONOMER, MetaCyc_GHKW_1766_MONOMER

Subsystem: Arginine and proline metabolism